EMBL GEMs Burkholderia cepacia ATCC 25416 UCB 717: Glutamate metabolism
Organism: Burkholderia cepacia ATCC 25416 UCB 717
6 reactions and 8 genes.
The model file names no subsystems; reactions are grouped by the subsystem or pathway that their identifiers have in BiGG, VMH, KEGG or MetaCyc, so a group may be only a fragment of its pathway.

1. Glutaminase (GLUNpp), EC 6.3.5.5
   L-Glutamine + H2O -> L-Glutamate + Ammonium  (periplasm)
   Genes: WP_027787187.1

2. Glutamine synthetase (GLNS), EC 6.3.1.2
   ATP + L-Glutamate + Ammonium -> ADP + L-Glutamine + H+ + Phosphate  (cytosol)
   Genes: glnA [WP_017331833_1] or WP_027789565.1

3. Glutaminase (GLUN), EC 6.3.5.5
   L-Glutamine + H2O -> L-Glutamate + Ammonium  (cytosol)
   Genes: WP_027787187.1 or WP_027789597.1

4. Glutamate dehydrogenase  NAD (GLUDxi), EC 1.4.1.4
   L-Glutamate + H2O + Nicotinamide adenine dinucleotide -> 2-Oxoglutarate + H+ + Nicotinamide adenine dinucleotide - reduced + Ammonium  (cytosol)
   Genes: BURCE16_RS03140 [WP_021163078_1] or WP_027789357.1

5. Glutamate dehydrogenase (NADP) (GLUDy), EC 1.4.1.4
   L-Glutamate + H2O + Nicotinamide adenine dinucleotide phosphate <-> 2-Oxoglutarate + H+ + Nicotinamide adenine dinucleotide phosphate - reduced + Ammonium  (cytosol)
   Genes: BURCE16_RS03140 [WP_021163078_1]

6. Glutamate synthase (NADPH) (GLUSy), EC 1.4.1.13
   2-Oxoglutarate + L-Glutamine + H+ + Nicotinamide adenine dinucleotide phosphate - reduced -> 2 L-Glutamate + Nicotinamide adenine dinucleotide phosphate  (cytosol)
   Genes: BURCE16_RS01745 [WP_021162703_1] and WP_027788558.1

Genes: glnA, WP_027789565.1, BURCE16_RS03140, WP_027789357.1, WP_027787187.1, WP_027789597.1, BURCE16_RS01745, WP_027788558.1